A KEGG organism pathway
Organism: Mycobacterium malmoense (Prokaryotes > Bacteria > Actinomycetota > Mycobacterium) (part 7 of 8)
Projected from a reference pathway through KEGG orthologs, so not all of it need apply to this organism.

[Further reactions]
  beta-D-Glucose <=> beta-D-Glucose 6-phosphate. Polyphosphate + beta-D-Glucose <=> Polyphosphate + beta-D-Glucose 6-phosphate (R02187, EC 2.7.1.63). Catalysed by polyphosphate glucokinase: K3U93_08945.
  CTP <=> CMP. CTP + H2O <=> CMP + Diphosphate (R00515, EC 3.6.1.9, 3.6.1.-). Catalysed by nucleoside triphosphate diphosphatase: K3U93_19360; nucleoside triphosphate pyrophosphatase: K3U93_05480.
  Cytidine <=> Uridine. Cytidine + H2O <=> Uridine + Ammonia (R01878, EC 3.5.4.5). Catalysed by cytidine deaminase: K3U93_05190.
  CDP <=> CMP. ATP + CMP <=> ADP + CDP (R00512, EC 2.7.4.25). Catalysed by CMP/dCMP kinase: cmk (K3U93_11605).
  dCTP <=> dUTP. dCTP + H2O <=> dUTP + Ammonia (R02325, EC 3.5.4.13). Catalysed by dCTP deaminase: dcd (K3U93_02625).
  dUDP <=> dUMP. ATP + dUMP <=> ADP + dUDP (R02098, EC 2.7.4.9). Catalysed by dTMP kinase: K3U93_05865.
  D-Proline <=> 1-Pyrroline-2-carboxylate. D-Proline + Oxygen <=> 1-Pyrroline-2-carboxylate + Hydrogen peroxide (R02894, EC 1.4.3.3). Catalysed by D-amino-acid oxidase: K3U93_11445, K3U93_12940.
  L-Serine <=> L-Cysteine. L-Serine + Hydrogen sulfide <=> L-Cysteine + H2O (R00891, EC 4.2.1.22). Catalysed by cystathionine beta-synthase: K3U93_19135.
  L-Serine <=> 5,10-Methylenetetrahydromethanopterin. L-Serine + 5,6,7,8-Tetrahydromethanopterin <=> 5,10-Methylenetetrahydromethanopterin + Glycine + H2O (R09099, EC 2.1.2.1). Catalysed by glycine hydroxymethyltransferase: K3U93_19070.
  Chitobiose <=> N-Acetyl-D-glucosamine. Chitobiose + H2O <=> 2 N-Acetyl-D-glucosamine (R00022, EC 3.2.1.52). Catalysed by beta-N-acetylhexosaminidase: K3U93_02195.
  Uroporphyrinogen I <=> Coproporphyrinogen I. Uroporphyrinogen I <=> Coproporphyrinogen I + 4 CO2 (R04972, EC 4.1.1.37). Catalysed by uroporphyrinogen decarboxylase: hemE.
  Protoporphyrin <=> Magnesium protoporphyrin. ATP + Protoporphyrin + Magnesium cation + H2O <=> ADP + Orthophosphate + Magnesium protoporphyrin + 2 H+ (R03877, EC 6.6.1.1). Catalysed by magnesium chelatase subunit D: K3U93_08390; magnesium chelatase subunit I: K3U93_19840.
  Heme <=> Heme O. Heme + H2O + trans,trans-Farnesyl diphosphate <=> Heme O + Diphosphate (R07411, EC 2.5.1.141). Catalysed by heme o synthase: K3U93_10265.
  Heme O <=> Heme A. Heme O + H2O + 2 Acceptor <=> Heme A + 2 Reduced acceptor (R07412, EC 1.17.99.9). Catalysed by heme a synthase: K3U93_10285.
  Hydroxyproline <=> L-1-Pyrroline-3-hydroxy-5-carboxylate. Hydroxyproline + NAD+ <=> L-1-Pyrroline-3-hydroxy-5-carboxylate + NADH + H+ (R03291, EC 1.5.1.2). Catalysed by pyrroline-5-carboxylate reductase: proC.
  Hydroxyproline <=> L-1-Pyrroline-3-hydroxy-5-carboxylate. Hydroxyproline + NADP+ <=> L-1-Pyrroline-3-hydroxy-5-carboxylate + NADPH + H+ (R03293, EC 1.5.1.2). Catalysed by pyrroline-5-carboxylate reductase: proC.
  alpha-D-Ribose 1-phosphate <=> D-Ribose 5-phosphate (R01057, EC 5.4.2.2). Catalysed by phosphoglucomutase: pgm.
  UMP <=> UTP. UTP + H2O <=> UMP + Diphosphate (R00662, EC 3.6.1.9, 3.6.1.-). Catalysed by nucleoside triphosphate diphosphatase: K3U93_19360; nucleoside triphosphate pyrophosphatase: K3U93_05480.
  UMP <=> Uracil. UMP + Diphosphate <=> Uracil + 5-Phospho-alpha-D-ribose 1-diphosphate (R00966, EC 2.4.2.9). Catalysed by uracil phosphoribosyltransferase: upp (K3U93_05245); pyrimidine operon attenuation protein / uracil phosphoribosyltransferase: pyrR (K3U93_09930).
  Thiamin diphosphate <=> Thiamin monophosphate. Thiamin diphosphate + H2O <=> Thiamin monophosphate + Orthophosphate (R00615, EC 3.6.1.-). Catalysed by ribosome biogenesis GTPase / thiamine phosphate phosphatase: rsgA.
  Inositol 1-phosphate <=> myo-Inositol. Inositol 1-phosphate + H2O <=> myo-Inositol + Orthophosphate (R01185, EC 3.1.3.25). Catalysed by myo-inositol-1(or 4)-monophosphatase: K3U93_08950, K3U93_11040.
  1-Phosphatidyl-D-myo-inositol <=> Phosphatidyl-myo-inositol monomannoside. GDP-D-mannose + 1-Phosphatidyl-D-myo-inositol <=> GDP + Phosphatidyl-myo-inositol monomannoside (R12038, EC 2.4.1.345). Catalysed by phosphatidyl-myo-inositol alpha-mannosyltransferase: K3U93_09505.
  Phosphatidyl-myo-inositol monomannoside <=> Triacylated phosphatidyl-myo-inositol monomannoside. Acyl-CoA + Phosphatidyl-myo-inositol monomannoside <=> CoA + Triacylated phosphatidyl-myo-inositol monomannoside (R12039, EC 2.3.1.265). Catalysed by phosphatidylinositol dimannoside acyltransferase: K3U93_09500.
  Triacylated phosphatidyl-myo-inositol monomannoside <=> Triacylated phosphatidyl-myo-inositol dimannoside. GDP-D-mannose + Triacylated phosphatidyl-myo-inositol monomannoside <=> GDP + Triacylated phosphatidyl-myo-inositol dimannoside (R12041, EC 2.4.1.346). Catalysed by phosphatidyl-myo-inositol dimannoside synthase: pimB (K3U93_14505).
  Triacylated phosphatidyl-myo-inositol dimannoside <=> Triacylated phosphatidyl-myo-inositol trimannoside. GDP-D-mannose + Triacylated phosphatidyl-myo-inositol dimannoside <=> GDP + Triacylated phosphatidyl-myo-inositol trimannoside (R11994, EC 2.4.1.-). Catalysed by alpha-1,6-mannosyltransferase: K3U93_15085.
  Phosphatidyl-myo-inositol monomannoside <=> Phosphatidyl-myo-inositol dimannoside. GDP-D-mannose + Phosphatidyl-myo-inositol monomannoside <=> GDP + Phosphatidyl-myo-inositol dimannoside (R12040, EC 2.4.1.346). Catalysed by phosphatidyl-myo-inositol dimannoside synthase: pimB.
  Phosphatidyl-myo-inositol dimannoside <=> Triacylated phosphatidyl-myo-inositol dimannoside. Acyl-CoA + Phosphatidyl-myo-inositol dimannoside <=> CoA + Triacylated phosphatidyl-myo-inositol dimannoside (R12042, EC 2.3.1.265). Catalysed by phosphatidylinositol dimannoside acyltransferase: K3U93_09500.
  Menaquinone <=> Menaquinol. Menaquinone + H+ + NADH <=> Menaquinol + NAD+ (R02964, EC 1.6.5.2). Catalysed by NAD(P)H dehydrogenase (quinone): wrbA (K3U93_07570).
  2-Polyprenyl-6-methoxy-1,4-benzoquinone <=> 2-Polyprenyl-3-methyl-6-methoxy-1,4-benzoquinone. 2-Polyprenyl-6-methoxy-1,4-benzoquinone + S-Adenosyl-L-methionine <=> 2-Polyprenyl-3-methyl-6-methoxy-1,4-benzoquinone + S-Adenosyl-L-homocysteine (R08774). Catalysed by demethylmenaquinone methyltransferase / 2-methoxy-6-polyprenyl-1,4-benzoquinol methylase: K3U93_20585.
  Links Ubiquinol and Ubiquinone. 2 Ubiquinol + Oxygen + 4 H+ <=> 2 Ubiquinone + 2 H2O + 4 H+ (R11325, EC 7.1.1.7). Catalysed by cytochrome bd ubiquinol oxidase subunit I: K3U93_11165; cytochrome bd ubiquinol oxidase subunit II: cydB (K3U93_11160).
  L-Homocysteine <=> L-Methionine. S-Methyl-L-methionine + L-Homocysteine <=> 2 L-Methionine (R11063, EC 2.1.1.10). Catalysed by homocysteine S-methyltransferase: mmuM (K3U93_16250).
  meso-2,6-Diaminoheptanedioate <=> UDP-N-acetylmuramoyl-L-alanyl-gamma-D-glutamyl-meso-2,6-diaminopimelate. ATP + UDP-N-acetylmuramoyl-L-alanyl-D-glutamate + meso-2,6-Diaminoheptanedioate <=> ADP + Orthophosphate + UDP-N-acetylmuramoyl-L-alanyl-gamma-D-glutamyl-meso-2,6-diaminopimelate (R02788, EC 6.3.2.13). Catalysed by UDP-N-acetylmuramoyl-L-alanyl-D-glutamate--2,6-diaminopimelate ligase: K3U93_14280.
  UDP-N-acetylmuramoyl-L-alanyl-gamma-D-glutamyl-meso-2,6-diaminopimelate <=> UDP-N-acetylmuramoyl-L-alanyl-D-glutamyl-6-carboxy-L-lysyl-D-alanyl-D-alanine. ATP + UDP-N-acetylmuramoyl-L-alanyl-gamma-D-glutamyl-meso-2,6-diaminopimelate + D-Alanyl-D-alanine <=> ADP + Orthophosphate + UDP-N-acetylmuramoyl-L-alanyl-D-glutamyl-6-carboxy-L-lysyl-D-alanyl-D-alanine (R04617, EC 6.3.2.10). Catalysed by UDP-N-acetylmuramoyl-tripeptide--D-alanyl-D-alanine ligase: murF (K3U93_14275).
  UDP-N-acetylmuramoyl-L-alanyl-D-glutamyl-6-carboxy-L-lysyl-D-alanyl-D-alanine <=> Undecaprenyl-diphospho-N-acetylmuramoyl-L-alanyl-D-glutamyl-meso-2,6-diaminopimeloyl-D-alanyl-D-alanine. UDP-N-acetylmuramoyl-L-alanyl-D-glutamyl-6-carboxy-L-lysyl-D-alanyl-D-alanine + di-trans,poly-cis-Undecaprenyl phosphate <=> UMP + Undecaprenyl-diphospho-N-acetylmuramoyl-L-alanyl-D-glutamyl-meso-2,6-diaminopimeloyl-D-alanyl-D-alanine (R05630, EC 2.7.8.13). Catalysed by phospho-N-acetylmuramoyl-pentapeptide-transferase: mraY (K3U93_14270).
  Undecaprenyl-diphospho-N-acetylmuramoyl-L-alanyl-D-glutamyl-meso-2,6-diaminopimeloyl-D-alanyl-D-alanine <=> Undecaprenyl-diphospho-N-acetylmuramoyl-(N-acetylglucosamine)-L-alanyl-D-glutamyl-meso-2,6-diaminopimeloyl-D-alanyl-D-alanine. Undecaprenyl-diphospho-N-acetylmuramoyl-L-alanyl-D-glutamyl-meso-2,6-diaminopimeloyl-D-alanyl-D-alanine + UDP-N-acetyl-alpha-D-glucosamine <=> Undecaprenyl-diphospho-N-acetylmuramoyl-(N-acetylglucosamine)-L-alanyl-D-glutamyl-meso-2,6-diaminopimeloyl-D-alanyl-D-alanine + UDP (R05032, EC 2.4.1.227). Catalysed by UDP-N-acetylglucosamine--N-acetylmuramyl-(pentapeptide) pyrophosphoryl-undecaprenol N-acetylglucosamine transferase: murG (K3U93_14255).
  UDP-glucose <=> D-Glucose 1-phosphate. UDP-glucose + H2O <=> UMP + D-Glucose 1-phosphate (R00287, EC 3.6.1.9). Catalysed by nucleoside triphosphate diphosphatase: K3U93_19360.
  Sucrose <=> D-Glucose + D-Fructose. Sucrose + H2O <=> D-Fructose + D-Glucose (R00801, EC 3.2.1.20). Catalysed by alpha-glucosidase: K3U93_16330.
  alpha,alpha-Trehalose <=> D-Glucose. alpha,alpha-Trehalose + H2O <=> 2 D-Glucose (R00010, EC 3.2.1.28). Catalysed by alpha,alpha-trehalase: otsB (K3U93_06545); alpha,alpha-trehalase: K3U93_15880.
  UDP-glucose <=> alpha,alpha'-Trehalose 6-phosphate. UDP-glucose + alpha-D-Glucose 6-phosphate <=> UDP + alpha,alpha'-Trehalose 6-phosphate (R02737, EC 2.4.1.15). Catalysed by trehalose 6-phosphate synthase: K3U93_22265.
  alpha,alpha'-Trehalose 6-phosphate <=> alpha,alpha-Trehalose. alpha,alpha'-Trehalose 6-phosphate + H2O <=> alpha,alpha-Trehalose + Orthophosphate (R02778, EC 3.1.3.12). Catalysed by trehalose 6-phosphate phosphatase: otsB (K3U93_04980).
  Cellobiose <=> D-Glucose. Cellobiose + H2O <=> 2 D-Glucose (R00306, EC 3.2.1.21). Catalysed by beta-glucosidase: K3U93_01785.
  Cellulose <=> Cellodextrin. Cellulose + H2O <=> Cellulose + Cellodextrin (R11307, EC 3.2.1.4). Catalysed by endoglucanase: K3U93_00335.
  Cellodextrin <=> Cellobiose. Cellodextrin + (n-2) H2O <=> (n-2) D-Glucose + Cellobiose (R02887, EC 3.2.1.21). Catalysed by beta-glucosidase: K3U93_01785.
  Cellodextrin <=> Cellobiose (R11308, EC 3.2.1.4). Catalysed by endoglucanase: K3U93_00335.
  beta-D-Glucoside <=> D-Glucose. beta-D-Glucoside + H2O <=> D-Glucose + ROH (R03527, EC 3.2.1.21). Catalysed by beta-glucosidase: K3U93_01785.
  D-Glucuronolactone <=> D-Glucarate. D-Glucuronolactone + NAD+ + 2 H2O <=> D-Glucarate + NADH + H+ (R02957, EC 1.2.1.3). Catalysed by aldehyde dehydrogenase (NAD+): K3U93_01440, K3U93_02000, K3U93_03640, K3U93_16820, K3U93_18235, K3U93_18725, K3U93_22020.
  O-Succinyl-L-homoserine <=> 2-Oxobutanoate. O-Succinyl-L-homoserine + H2O <=> 2-Oxobutanoate + Succinate + Ammonia (R00999, EC 2.5.1.48). Catalysed by cystathionine gamma-synthase: K3U93_19125.
  O-Succinyl-L-homoserine <=> L-Homocysteine. O-Succinyl-L-homoserine + Hydrogen sulfide <=> L-Homocysteine + Succinate (R01288, EC 2.5.1.48, 2.5.1.-). Catalysed by cystathionine gamma-synthase: K3U93_19125; O-succinylhomoserine sulfhydrylase: K3U93_02895.
  Indole-3-acetaldehyde <=> Indole-3-acetate. Indole-3-acetaldehyde + NAD+ + H2O <=> Indole-3-acetate + NADH + H+ (R02678, EC 1.2.1.3). Catalysed by aldehyde dehydrogenase (NAD+): K3U93_01440, K3U93_02000, K3U93_03640, K3U93_16820, K3U93_18235, K3U93_18725, K3U93_22020.
  (Indol-3-yl)acetamide <=> Indole-3-acetate. (Indol-3-yl)acetamide + H2O <=> Indole-3-acetate + Ammonia (R03096, EC 3.5.1.4). Catalysed by amidase: K3U93_08075, K3U93_15665, K3U93_17875.
  3,4-Dihydroxyphenylacetaldehyde <=> 3,4-Dihydroxyphenylacetate. 3,4-Dihydroxyphenylacetaldehyde + NAD+ + H2O <=> 3,4-Dihydroxyphenylacetate + NADH + H+ (R03300, EC 1.2.1.39). Catalysed by phenylacetaldehyde dehydrogenase: K3U93_00820, K3U93_16430.
  3-Hydroxyanthranilate <=> Cinnavalininate. 2 3-Hydroxyanthranilate + 4 Oxygen <=> Cinnavalininate + 2 Superoxide + 2 Hydrogen peroxide + 2 H+ (R02670, EC 1.11.1.21, 1.11.1.6). Catalysed by catalase: K3U93_00585, K3U93_06710, K3U93_21475, K3U93_23440; catalase-peroxidase: katG.
  Nicotinate D-ribonucleotide <=> Nicotinate. Nicotinate D-ribonucleotide + Diphosphate + ADP + Orthophosphate <=> Nicotinate + 5-Phospho-alpha-D-ribose 1-diphosphate + ATP + H2O + H+ (R01724, EC 6.3.4.21). Catalysed by nicotinate phosphoribosyltransferase: K3U93_09380, K3U93_17390.
  Nicotinate <=> Nicotinamide. Nicotinamide + H2O <=> Nicotinate + Ammonia (R01268, EC 3.5.1.19). Catalysed by nicotinamidase/pyrazinamidase: pncA (K3U93_13670).
  Nicotinate D-ribonucleotide <=> Deamino-NAD+. Deamino-NAD+ + H2O <=> AMP + Nicotinate D-ribonucleotide (R03004, EC 3.6.1.22, 3.6.1.9). Catalysed by NAD+ diphosphatase: nudC (K3U93_06150); nucleoside triphosphate diphosphatase: K3U93_19360.
  Nicotinate D-ribonucleoside <=> Nicotinate. Nicotinate D-ribonucleoside + Orthophosphate <=> Nicotinate + alpha-D-Ribose 1-phosphate + H+ (R02295, EC 2.4.2.1). Catalysed by purine-nucleoside phosphorylase: K3U93_05270.
  NAD+ <=> NADP+. ATP + NAD+ <=> ADP + NADP+ (R00104, EC 2.7.1.23). Catalysed by NAD+ kinase: K3U93_11545.
  NAD+ <=> NADP+. NADPH + NAD+ <=> NADP+ + NADH (R00112, EC 1.6.1.1). Catalysed by NAD(P) transhydrogenase: sthA (K3U93_08895).
  NAD+ <=> Nicotinamide. NAD+ + Histone N6-acetyl-L-lysine + H2O <=> Nicotinamide + Histone-L-lysine + O-Acetyl-ADP-ribose + H+ (R10633, EC 2.3.1.286). Catalysed by NAD-dependent protein deacetylase/lipoamidase: K3U93_18645.
  NAD+ <=> Nicotinamide. NAD+ + Protein N6-acetyl-L-lysine + H2O <=> Nicotinamide + Protein lysine + O-Acetyl-ADP-ribose + H+ (R10634, EC 2.3.1.286). Catalysed by NAD-dependent protein deacetylase/lipoamidase: K3U93_18645.
  NAD+ <=> NADP+. NADPH + NAD+ + H+ <=> NADP+ + NADH + H+ (R13176, EC 7.1.1.1). Catalysed by proton-translocating NAD(P)+ transhydrogenase subunit alpha: K3U93_01490, K3U93_01495, K3U93_06420, K3U93_06425; proton-translocating NAD(P)+ transhydrogenase subunit beta: K3U93_01500, K3U93_06415.
  dGDP <=> dGTP. dGTP + Pyruvate <=> dGDP + Phosphoenolpyruvate (R01858, EC 2.7.1.40). Catalysed by pyruvate kinase: pyk.
  dGDP <=> dGMP. ATP + dGMP <=> ADP + dGDP (R02090, EC 2.7.4.8). Catalysed by guanylate kinase: gmk.
  dCDP <=> dCMP. ATP + dCMP <=> ADP + dCDP (R01665, EC 2.7.4.25). Catalysed by CMP/dCMP kinase: cmk.
  Links Enzyme N6-(lipoyl)lysine + 4-Methyl-2-oxopentanoate and [Dihydrolipoyllysine-residue (2-methylpropanoyl)transferase] S-(3-methylbutanoyl)dihydrolipoyllysine. 4-Methyl-2-oxopentanoate + Enzyme N6-(lipoyl)lysine <=> [Dihydrolipoyllysine-residue (2-methylpropanoyl)transferase] S-(3-methylbutanoyl)dihydrolipoyllysine + CO2 (R01702, EC 1.2.4.4). Catalysed by 2-oxoisovalerate dehydrogenase E1 component subunit alpha: pdhA; 2-oxoisovalerate dehydrogenase E1 component subunit beta: bkdB.
  L-Alanine <=> Pyruvate. L-Alanine + NAD+ + H2O <=> Pyruvate + Ammonia + NADH + H+ (R00396, EC 1.4.1.1). Catalysed by alanine dehydrogenase: ald (K3U93_08540).
  L-Alanine <=> D-Alanine (R00401, EC 5.1.1.1). Catalysed by alanine racemase: alr (K3U93_04805).
  Formate <=> CO2. Formate + NAD+ <=> H+ + CO2 + NADH (R00519, EC 1.17.1.9). Catalysed by formate dehydrogenase: K3U93_02115, K3U93_21480.
  Formyl-CoA <=> Oxalyl-CoA. Oxalyl-CoA <=> Formyl-CoA + CO2 (R01908, EC 4.1.1.8). Catalysed by oxalyl-CoA decarboxylase: oxc (K3U93_01215).
  Formate <=> Oxalate. Oxalate <=> Formate + CO2 (R00522, EC 4.1.1.2). Catalysed by oxalate decarboxylase: K3U93_15175.
  L-Citrulline <=> L-Arginine. L-Arginine + H2O <=> L-Citrulline + Ammonia (R00552, EC 3.5.3.6). Catalysed by arginine deiminase: arcA (K3U93_19660).
  4-Guanidinobutanamide <=> 4-Guanidinobutanoate. 4-Guanidinobutanamide + H2O <=> 4-Guanidinobutanoate + Ammonia (R03180, EC 3.5.1.4). Catalysed by amidase: K3U93_08075, K3U93_15665, K3U93_17875.
  D-Arginine <=> 5-Guanidino-2-oxopentanoate. D-Arginine + H2O + Oxygen <=> 5-Guanidino-2-oxopentanoate + Ammonia + Hydrogen peroxide (R02923, EC 1.4.3.3). Catalysed by D-amino-acid oxidase: K3U93_11445, K3U93_12940.
  Indole <=> L-Tryptophan. L-Serine + Indole <=> L-Tryptophan + H2O (R00674, EC 4.2.1.20). Catalysed by tryptophan synthase alpha chain: trpA; tryptophan synthase beta chain: trpB.
  Pyridoxal phosphate <=> Pyridoxamine phosphate. Pyridoxamine phosphate + H2O + Oxygen <=> Pyridoxal phosphate + Ammonia + Hydrogen peroxide (R00277, EC 1.4.3.5). Catalysed by pyridoxamine 5'-phosphate oxidase: K3U93_04240, pdxH.
  D-Gluconic acid <=> 6-Phospho-D-gluconate. ATP + D-Gluconic acid <=> ADP + 6-Phospho-D-gluconate (R01737, EC 2.7.1.12). Catalysed by gluconokinase: K3U93_13680.
  O-Phospho-L-serine <=> L-Cysteine. O-Phospho-L-serine + Hydrogen sulfide <=> L-Cysteine + Orthophosphate (R07274, EC 2.5.1.47). Catalysed by cysteine synthase: cysK.
  Tryptamine <=> Indole-3-acetaldehyde. Tryptamine + H2O + Oxygen <=> Indole-3-acetaldehyde + Ammonia + Hydrogen peroxide (R02173, EC 1.4.3.4). Catalysed by monoamine oxidase: K3U93_06735.
  Androstenedione <=> Androsta-1,4-diene-3,17-dione. Androstenedione + Acceptor <=> Androsta-1,4-diene-3,17-dione + Reduced acceptor (R09884, EC 1.3.99.4). Catalysed by 3-oxosteroid 1-dehydrogenase: K3U93_11770, K3U93_12050, K3U93_21205, K3U93_22485.
  Androsta-1,4-diene-3,17-dione <=> 9alpha-Hydroxyandrosta-1,4-diene-3,17-dione. Androsta-1,4-diene-3,17-dione + 2 Reduced ferredoxin + 2 H+ + Oxygen <=> 9alpha-Hydroxyandrosta-1,4-diene-3,17-dione + 2 Oxidized ferredoxin + H2O (R09860, EC 1.14.15.30). Catalysed by 3-ketosteroid 9alpha-monooxygenase subunit A: K3U93_08570, K3U93_11775, K3U93_22435; 3-ketosteroid 9alpha-monooxygenase subunit B: K3U93_22700.
  3-Hydroxy-9,10-secoandrosta-1,3,5(10)-triene-9,17-dione <=> 3,4-Dihydroxy-9,10-secoandrosta-1,3,5(10)-triene-9,17-dione. 3-Hydroxy-9,10-secoandrosta-1,3,5(10)-triene-9,17-dione + Reduced FMN + Oxygen <=> 3,4-Dihydroxy-9,10-secoandrosta-1,3,5(10)-triene-9,17-dione + FMN + H2O (R09819, EC 1.14.14.12). Catalysed by 3-hydroxy-9,10-secoandrosta-1,3,5(10)-triene-9,17-dione monooxygenase: K3U93_11800, K3U93_22695; 3-hydroxy-9,10-secoandrosta-1,3,5(10)-triene-9,17-dione monooxygenase reductase component: K3U93_22680.
  3,4-Dihydroxy-9,10-secoandrosta-1,3,5(10)-triene-9,17-dione <=> 3-Hydroxy-5,9,17-trioxo-4,5:9,10-disecoandrosta-1(10),2-dien-4-oate. 3,4-Dihydroxy-9,10-secoandrosta-1,3,5(10)-triene-9,17-dione + Oxygen <=> 3-Hydroxy-5,9,17-trioxo-4,5:9,10-disecoandrosta-1(10),2-dien-4-oate (R04597, EC 1.13.11.25). Catalysed by 3,4-dihydroxy-9,10-secoandrosta-1,3,5(10)-triene-9,17-dione 4,5-dioxygenase: bphC (K3U93_11795), K3U93_22685.
  3-Hydroxy-5,9,17-trioxo-4,5:9,10-disecoandrosta-1(10),2-dien-4-oate <=> 3-[(3aS,4S,7aS)-7a-Methyl-1,5-dioxo-octahydro-1H-inden-4-yl]propanoate. 3-Hydroxy-5,9,17-trioxo-4,5:9,10-disecoandrosta-1(10),2-dien-4-oate + H2O <=> 3-[(3aS,4S,7aS)-7a-Methyl-1,5-dioxo-octahydro-1H-inden-4-yl]propanoate + (2Z,4Z)-2-Hydroxyhexa-2,4-dienoate (R09883, EC 3.7.1.17). Catalysed by 4,5:9,10-diseco-3-hydroxy-5,9,17-trioxoandrosta-1(10),2-diene-4-oate hydrolase: K3U93_22690.
  3-[(3aS,4S,7aS)-7a-Methyl-1,5-dioxo-octahydro-1H-inden-4-yl]propanoate <=> 3-[(3aS,4S,7aS)-7a-Methyl-1,5-dioxo-octahydro-1H-inden-4-yl]propanoyl-CoA. ATP + 3-[(3aS,4S,7aS)-7a-Methyl-1,5-dioxo-octahydro-1H-inden-4-yl]propanoate + CoA <=> AMP + Diphosphate + 3-[(3aS,4S,7aS)-7a-Methyl-1,5-dioxo-octahydro-1H-inden-4-yl]propanoyl-CoA (R10769, EC 6.2.1.41). Catalysed by HIP---CoA ligase: K3U93_03775, fadD3 (K3U93_22640).
  Thymine <=> Thymidine. Thymidine + Orthophosphate <=> Thymine + 2-Deoxy-D-ribose 1-phosphate (R01570, EC 2.4.2.4). Catalysed by thymidine phosphorylase: K3U93_05195.
  dTTP <=> dTMP. dTTP + H2O <=> dTMP + Diphosphate (R11323, EC 3.6.1.9, 3.6.1.-). Catalysed by nucleoside triphosphate diphosphatase: K3U93_19360; nucleoside triphosphate pyrophosphatase: K3U93_05480.
  7,8-Diaminononanoate <=> 8-Amino-7-(carboxyamino)nonanoate. 7,8-Diaminononanoate + CO2 <=> 8-Amino-7-(carboxyamino)nonanoate (R12933, EC 6.3.3.3). Catalysed by dethiobiotin synthetase: bioD.
  3-Hydroxypimeloyl-CoA <=> 3-Oxopimeloyl-CoA. 3-Hydroxypimeloyl-CoA + NAD+ <=> 3-Oxopimeloyl-CoA + NADH + H+ (R05305, EC 1.1.1.35). Catalysed by 3-hydroxyacyl-CoA dehydrogenase / enoyl-CoA hydratase / 3-hydroxybutyryl-CoA epimerase: K3U93_03830.
  3-Oxopimeloyl-CoA <=> Glutaryl-CoA. 3-Oxopimeloyl-CoA + CoA <=> Glutaryl-CoA + Acetyl-CoA (R05586, EC 2.3.1.16). Catalysed by acetyl-CoA acyltransferase: K3U93_03500, K3U93_05955, K3U93_08500, K3U93_15170, K3U93_18715, K3U93_21250.
  Biotin <=> Biotinyl-5'-AMP. ATP + Biotin <=> Diphosphate + Biotinyl-5'-AMP (R01074, EC 6.3.4.15). Catalysed by BirA family transcriptional regulator, biotin operon repressor / biotin---[acetyl-CoA-carboxylase] ligase: K3U93_05495.
  Biotinyl-5'-AMP <=> Holo-[carboxylase]. Biotinyl-5'-AMP + Apo-[carboxylase] <=> AMP + Holo-[carboxylase] (R05145, EC 6.3.4.15). Catalysed by BirA family transcriptional regulator, biotin operon repressor / biotin---[acetyl-CoA-carboxylase] ligase: K3U93_05495.
  Urea <=> HCO3-. Urea + 2 H2O <=> HCO3- + 2 Ammonia (R13420, EC 3.5.1.5). Catalysed by urease subunit alpha: K3U93_12580; urease subunit beta: K3U93_12575; urease subunit gamma: K3U93_12570.
  HCO3- <=> CO2. HCO3- + H+ <=> CO2 + H2O (R10092, EC 4.2.1.1). Catalysed by carbonic anhydrase: K3U93_17750, K3U93_22805.
  ADP-glucose <=> alpha-Maltose 1-phosphate. ADP-glucose + D-Glucose 1-phosphate <=> ADP + alpha-Maltose 1-phosphate (R11530, EC 2.4.1.342). Catalysed by alpha-maltose-1-phosphate synthase: glgA (K3U93_18130).
  alpha-Maltose 1-phosphate <=> Amylose. alpha-Maltose 1-phosphate + Amylose(n) <=> Orthophosphate + Amylose(n+2) (R09994, EC 2.4.99.16). Catalysed by starch synthase (maltosyl-transferring): K3U93_17405.
  Starch <=> Dextrin. Starch <=> Dextrin + Maltose (R02112, EC 3.2.1.1, 3.2.1.133). Catalysed by cyclomaltodextrinase / maltogenic alpha-amylase / neopullulanase: K3U93_12740; maltose alpha-D-glucosyltransferase / alpha-amylase: treS (K3U93_01250).
  Cyclomaltodextrin <=> Maltodextrin. Cyclomaltodextrin + H2O <=> Maltodextrin (R03122, EC 3.2.1.54). Catalysed by cyclomaltodextrinase / maltogenic alpha-amylase / neopullulanase: K3U93_12740.
  Maltodextrin <=> Maltose. Maltodextrin + H2O <=> Maltose (R11262, EC 3.2.1.1, 3.2.1.133). Catalysed by cyclomaltodextrinase / maltogenic alpha-amylase / neopullulanase: K3U93_12740; maltose alpha-D-glucosyltransferase / alpha-amylase: treS.
  Maltose <=> D-Glucose. Maltose + H2O <=> 2 D-Glucose (R00028, EC 3.2.1.20). Catalysed by alpha-glucosidase: K3U93_16330.
  Maltose <=> alpha,alpha-Trehalose (R01557, EC 5.4.99.16). Catalysed by maltose alpha-D-glucosyltransferase / alpha-amylase: treS.
  Maltose <=> D-Glucose. Amylose + n D-Glucose <=> n Maltose (R05196, EC 2.4.1.25). Catalysed by 4-alpha-glucanotransferase: malQ.
  Maltose <=> alpha-Maltose 1-phosphate. ATP + Maltose <=> ADP + alpha-Maltose 1-phosphate (R09945, EC 2.7.1.175). Catalysed by maltokinase: K3U93_01255.
  4a-Hydroxytetrahydrobiopterin <=> Dihydrobiopterin. 4a-Hydroxytetrahydrobiopterin <=> Dihydrobiopterin + H2O (R04734, EC 4.2.1.96). Catalysed by 4a-hydroxytetrahydrobiopterin dehydratase: K3U93_18585.
  Tetrahydrobiopterin <=> 7,8-Dihydrobiopterin. Tetrahydrobiopterin + NADP+ <=> 7,8-Dihydrobiopterin + NADPH + H+ (R11765, EC 1.5.1.3). Catalysed by dihydrofolate reductase: K3U93_08670.
  Naringenin <=> Naringenin 7-O-beta-D-glucoside. Naringenin 7-O-beta-D-glucoside + H2O <=> Naringenin + beta-D-Glucose (R13081, EC 3.2.1.21). Catalysed by beta-glucosidase: K3U93_01785.
  Tyramine <=> 4-Hydroxyphenylacetaldehyde. Tyramine + H2O + Oxygen <=> 4-Hydroxyphenylacetaldehyde + Ammonia + Hydrogen peroxide (R02382, EC 1.4.3.4). Catalysed by monoamine oxidase: K3U93_06735.
  Trehalose dimycolate <=> Mycolic acid. Trehalose dimycolate + H2O <=> Mycolic acid + Trehalose monomycolate (R13279). Catalysed by trehalose dimycolate hydrolase: K3U93_04705.
  (S)-4-Hydroxymandelonitrile <=> Dhurrin. Dhurrin + H2O <=> (S)-4-Hydroxymandelonitrile + beta-D-Glucose (R10035, EC 3.2.1.21). Catalysed by beta-glucosidase: K3U93_01785.
  Reduced FMN <=> Dimethylbenzimidazole. Reduced FMN + Oxygen <=> Dimethylbenzimidazole + D-Erythrose 4-phosphate + H2O (R09083, EC 1.13.11.79). Catalysed by 5,6-dimethylbenzimidazole synthase: bluB (K3U93_02520).
  S-(Hydroxymethyl)glutathione <=> S-Formylglutathione. S-(Hydroxymethyl)glutathione + NAD+ <=> S-Formylglutathione + NADH + H+ (R06983, EC 1.1.1.284). Catalysed by S-(hydroxymethyl)glutathione dehydrogenase / alcohol dehydrogenase: K3U93_22055.
  Molybdoenzyme molybdenum cofactor <=> Guanylyl molybdenum cofactor. Molybdoenzyme molybdenum cofactor + GTP <=> Guanylyl molybdenum cofactor + Diphosphate (R11581, EC 2.7.7.77). Catalysed by molybdenum cofactor guanylyltransferase: K3U93_16230.
  Dopamine <=> 3,4-Dihydroxyphenylacetaldehyde. Dopamine + H2O + Oxygen <=> 3,4-Dihydroxyphenylacetaldehyde + Ammonia + Hydrogen peroxide (R04300, EC 1.4.3.4). Catalysed by monoamine oxidase: K3U93_06735.
  Dopamine <=> 3-Methoxytyramine. S-Adenosyl-L-methionine + Dopamine <=> S-Adenosyl-L-homocysteine + 3-Methoxytyramine (R04301, EC 2.1.1.6). Catalysed by catechol O-methyltransferase: K3U93_11580.
  3-Methoxytyramine <=> 3-Methoxy-4-hydroxyphenylacetaldehyde. 3-Methoxytyramine + H2O + Oxygen <=> 3-Methoxy-4-hydroxyphenylacetaldehyde + Hydrogen peroxide + Ammonia (R04890, EC 1.4.3.4). Catalysed by monoamine oxidase: K3U93_06735.
  Homovanillate <=> 3,4-Dihydroxyphenylacetate. S-Adenosyl-L-methionine + 3,4-Dihydroxyphenylacetate <=> S-Adenosyl-L-homocysteine + Homovanillate (R03304, EC 2.1.1.6). Catalysed by catechol O-methyltransferase: K3U93_11580.
  5-Oxoproline <=> L-Glutamate. ATP + 5-Oxoproline + 2 H2O <=> ADP + Orthophosphate + L-Glutamate (R00251, EC 3.5.2.9). Catalysed by 5-oxoprolinase (ATP-hydrolysing) subunit A: K3U93_22740.
  Propanoate <=> Propanoyl-CoA. ATP + Propanoate + CoA <=> AMP + Diphosphate + Propanoyl-CoA (R00925, EC 6.2.1.1). Catalysed by acetyl-CoA synthetase: acs.
  Propanoate <=> Propanoyl phosphate. ATP + Propanoate <=> ADP + Propanoyl phosphate (R01353, EC 2.7.2.1). Catalysed by acetate kinase: K3U93_02980.
  D-Tagatose 6-phosphate <=> D-Tagatose 1,6-bisphosphate. D-Tagatose 6-phosphate + ATP <=> D-Tagatose 1,6-bisphosphate + ADP (R03236, EC 2.7.1.11). Catalysed by 6-phosphofructokinase 2: K3U93_06505; ATP-dependent phosphofructokinase / diphosphate-dependent phosphofructokinase: K3U93_07515.
  D-Tagatose 6-phosphate <=> D-Tagatose 1,6-bisphosphate. CTP + D-Tagatose 6-phosphate <=> CDP + D-Tagatose 1,6-bisphosphate (R03237, EC 2.7.1.11). Catalysed by 6-phosphofructokinase 2: K3U93_06505.
  D-Tagatose 6-phosphate <=> D-Tagatose 1,6-bisphosphate. UTP + D-Tagatose 6-phosphate <=> UDP + D-Tagatose 1,6-bisphosphate (R03238, EC 2.7.1.11). Catalysed by 6-phosphofructokinase 2: K3U93_06505.
  D-Tagatose 6-phosphate <=> D-Tagatose 1,6-bisphosphate. ITP + D-Tagatose 6-phosphate <=> IDP + D-Tagatose 1,6-bisphosphate (R03239, EC 2.7.1.11). Catalysed by 6-phosphofructokinase 2: K3U93_06505.
  myo-Inositol 4-phosphate <=> myo-Inositol. myo-Inositol 4-phosphate + H2O <=> myo-Inositol + Orthophosphate (R01186, EC 3.1.3.25). Catalysed by myo-inositol-1(or 4)-monophosphatase: K3U93_08950, K3U93_11040.
  4-Aminobutyraldehyde <=> 4-Aminobutanoate. 4-Aminobutyraldehyde + NADP+ + H2O <=> 4-Aminobutanoate + NADPH + H+ (R01986, EC 1.2.1.3). Catalysed by aldehyde dehydrogenase (NAD+): K3U93_01440, K3U93_02000, K3U93_03640, K3U93_16820, K3U93_18235, K3U93_18725, K3U93_22020.
  4-Aminobutyraldehyde <=> 4-Aminobutanoate. 4-Aminobutyraldehyde + NAD+ + H2O <=> 4-Aminobutanoate + NADH + H+ (R02549, EC 1.2.1.3). Catalysed by aldehyde dehydrogenase (NAD+): K3U93_01440, K3U93_02000, K3U93_03640, K3U93_16820, K3U93_18235, K3U93_18725, K3U93_22020.
  L-Noradrenaline <=> 3,4-Dihydroxymandelaldehyde. L-Noradrenaline + H2O + Oxygen <=> 3,4-Dihydroxymandelaldehyde + Ammonia + Hydrogen peroxide (R02532, EC 1.4.3.4). Catalysed by monoamine oxidase: K3U93_06735.
  3,4-Dihydroxymandelaldehyde <=> L-Adrenaline. L-Adrenaline + H2O + Oxygen <=> 3,4-Dihydroxymandelaldehyde + Methylamine + Hydrogen peroxide (R02919, EC 1.4.3.4). Catalysed by monoamine oxidase: K3U93_06735.
  L-Adrenaline <=> L-Metanephrine. S-Adenosyl-L-methionine + L-Adrenaline <=> S-Adenosyl-L-homocysteine + L-Metanephrine (R02920, EC 2.1.1.6). Catalysed by catechol O-methyltransferase: K3U93_11580.
  L-Metanephrine <=> 3-Methoxy-4-hydroxyphenylglycolaldehyde. L-Metanephrine + H2O + Oxygen <=> 3-Methoxy-4-hydroxyphenylglycolaldehyde + Hydrogen peroxide + Methylamine (R04894, EC 1.4.3.4). Catalysed by monoamine oxidase: K3U93_06735.
  3,4-Dihydroxymandelaldehyde <=> 3,4-Dihydroxyphenylethyleneglycol. 3,4-Dihydroxyphenylethyleneglycol + NAD+ <=> 3,4-Dihydroxymandelaldehyde + NADH + H+ (R04880, EC 1.1.1.1). Catalysed by S-(hydroxymethyl)glutathione dehydrogenase / alcohol dehydrogenase: K3U93_22055; alcohol dehydrogenase, propanol-preferring: K3U93_06430, K3U93_12655.
  3,4-Dihydroxyphenylethyleneglycol <=> 3-Methoxy-4-hydroxyphenylethyleneglycol. S-Adenosyl-L-methionine + 3,4-Dihydroxyphenylethyleneglycol <=> S-Adenosyl-L-homocysteine + 3-Methoxy-4-hydroxyphenylethyleneglycol (R04881, EC 2.1.1.6). Catalysed by catechol O-methyltransferase: K3U93_11580.
  3,4-Dihydroxymandelate <=> 3-Methoxy-4-hydroxymandelate. S-Adenosyl-L-methionine + 3,4-Dihydroxymandelate <=> S-Adenosyl-L-homocysteine + 3-Methoxy-4-hydroxymandelate (R04887, EC 2.1.1.6). Catalysed by catechol O-methyltransferase: K3U93_11580.
  L-Noradrenaline <=> L-Normetanephrine. S-Adenosyl-L-methionine + L-Noradrenaline <=> S-Adenosyl-L-homocysteine + L-Normetanephrine (R02534, EC 2.1.1.6). Catalysed by catechol O-methyltransferase: K3U93_11580.
  L-Normetanephrine <=> 3-Methoxy-4-hydroxyphenylglycolaldehyde. L-Normetanephrine + H2O + Oxygen <=> 3-Methoxy-4-hydroxyphenylglycolaldehyde + Ammonia + Hydrogen peroxide (R04893, EC 1.4.3.4). Catalysed by monoamine oxidase: K3U93_06735.

Name of this pathway: Metabolic pathways - Mycobacterium malmoense
KEGG pathway mmam01100
